Pathway: Phenylalanine metabolism - Listeria monocytogenes 07PF0776 (serotype 4b)
KEGG pathway lmp00360
Organism: Listeria monocytogenes 07PF0776 (serotype 4b) (Prokaryotes > Bacteria > Bacilli > Listeria)
Genes are placed on KEGG's reference pathway by orthology. The organism may not use every step.
Class: Metabolism > Amino acid metabolism

Reactions
  Phenylpyruvate <=> L-Phenylalanine. L-Phenylalanine + 2-Oxoglutarate <=> Phenylpyruvate + L-Glutamate (R00694, EC 2.6.1.1, 2.6.1.9). Catalysed by aspartate aminotransferase: MUO_09735; histidinol-phosphate aminotransferase: MUO_09875.
  D-Phenylalanine <=> Phenylpyruvate. D-Phenylalanine + 2-Oxoglutarate <=> Phenylpyruvate + D-Glutamate (R01582, EC 2.6.1.21). Catalysed by D-alanine transaminase: MUO_08320.
  2-Phenylacetamide => Phenylacetic acid. 2-Phenylacetamide + H2O <=> Phenylacetic acid + Ammonia (R02540, EC 3.5.1.4). Catalysed by amidase: MUO_04505, MUO_13000.
